butanol and isobutanol biosynthesis (engineered) in an organism or community that the file does not name
Subsystem of F_prausnitzii_A2165 (cumbof/muODE), a genome-scale metabolic model of an organism or community that the file does not name. It holds 27 reactions and 4 genes.

reaction | equation | compartment | EC | gene rule | PMID
pyruvate:thiamin diphosphate acetaldehydetransferase (decarboxylating) | H+ + Pyruvate + TPP -> CO2 + 2-Hydroxyethyl-ThPP | cytosol | 2.2.1.6 | CP022479_1_1214 | -
Ethanol:NAD+ oxidoreductase | NAD + Ethanol <-> H+ + NADH + Acetaldehyde | cytosol | 1.1.1.1 | CP022479_1_1990 or CP022479_1_856 | -
(2R,3S)-3-methylmalate:NAD+ oxidoreductase | NAD + D-erythro-3-Methylmalate -> CO2 + NADH + 2-Oxobutyrate | cytosol | 1.1.1.85 | CP022479_1_2395 | -
Glycerol:NAD+ oxidoreductase | NAD + Glycerol <-> H+ + NADH + D-Glyceraldehyde | cytosol | 1.1.1.1 | CP022479_1_1990 or CP022479_1_856 | -
Retinol:NAD+ oxidoreductase | NAD + Retinol <-> H+ + NADH + Retinal | cytosol | 1.1.1.1 | CP022479_1_1990 or CP022479_1_856 | -
(R)-Mevalonate:NAD+ oxidoreductase | NADH + Mevaldate -> NAD + Mevalonic acid | cytosol | 1.1.1.1 | CP022479_1_1990 or CP022479_1_856 | -
Propane-1,3-diol:NAD+ 1-oxidoreductase | H+ + NADH + Propanal <-> NAD + Optal | cytosol | 1.1.1.1 | CP022479_1_1990 or CP022479_1_856 | -
Phenylethylalcohol:NAD+ oxidoreductase | NAD + 2-phenylethanol <-> H+ + NADH + alpha-Tolualdehyde | cytosol | 1.1.1.1 | CP022479_1_1990 or CP022479_1_856 | -
rxn02527 | H+ + NADH + Butanal <-> NAD + n-Butanol | cytosol | 1.1.1.- | CP022479_1_1990 or CP022479_1_856 | -
(3S)-3-Methyl-2-oxopentanoate carboxy-lyase | H+ + 3MOP -> CO2 + 2-Methylbutanal | cytosol | 4.1.1.72 | - | -
4-Hydroxyphenylethanol:NAD+ oxidoreductase | NAD + Tyrosol <-> H+ + NADH + 4-Hydroxyphenylacetaldehyde | cytosol | 1.1.1.1 | CP022479_1_1990 or CP022479_1_856 | -
3-Isopropylmalate:NAD+ oxidoreductase | NAD + 3-Isopropylmalate <-> H+ + NADH + 2-isopropyl-3-oxosuccinate | cytosol | 1.1.1.85 | CP022479_1_2395 | -
rxn03282 | NAD + 5beta-Cholestane-3alpha,7alpha,26-triol <-> H+ + NADH + 3alpha,7alpha-Dihydroxy-5beta-cholestan-26-al | cytosol | 1.1.1.1 | CP022479_1_1990 or CP022479_1_856 | -
3,4-Dihydroxyphenylethyleneglycol:NAD+ oxidoreductase | NAD + 3,4-Dihydroxyphenylethyleneglycol <-> H+ + NADH + 3,4-Dihydroxymandelaldehyde | cytosol | 1.1.1.1 | CP022479_1_1990 or CP022479_1_856 | -
3-Methylbutanol:NAD(P) oxidoreductase | NAD + Isoamyl alcohol <-> H+ + NADH + 3-Methylbutanal | cytosol | 1.1.1.1 | CP022479_1_1990 or CP022479_1_856 | -
1-hydroxymethylnaphthalene:NAD+ oxidoreductase | NAD + 1-Naphthalenemethanol <-> H+ + NADH + 1-Naphthaldehyde | cytosol | 1.1.1.1 | CP022479_1_1990 or CP022479_1_856 | -
(2-naphthyl)methanol:NAD+ oxidoreductase | NAD + (2-Naphthyl)methanol <-> H+ + NADH + 2-Naphthaldehyde | cytosol | 1.1.1.1 | CP022479_1_1990 or CP022479_1_856 | -
Trichloroethanol:NAD+ oxidoreductase | H+ + NADH + Chloral hydrate -> H2O + NAD + Trichloroethanol | cytosol | 1.1.1.1 | CP022479_1_1990 or CP022479_1_856 | -
3-isopropylmalate dehydrogenase | NAD + 3-Isopropylmalate -> CO2 + NADH + 4MOP | cytosol | 1.1.1.85 | CP022479_1_2395 | -
4-Methyl-2-oxopentanoate decarboxylase | H+ + 4MOP -> CO2 + 3-Methylbutanal | cytosol | 4.1.1.72 | - | -
alcophosphamide:NAD+ oxidoreductase | H+ + NADH + Aldophosphamide <-> NAD + Alcophosphamide | cytosol | 1.1.1.1 | CP022479_1_1990 or CP022479_1_856 | -
2-phenyl-1,3-propanediol monocarbamate:NAD+ oxidoreductase | NAD + 2-Phenyl-1,3-propanediol monocarbamate <-> H+ + NADH + 3-Carbamoyl-2-phenylpropionaldehyde | cytosol | 1.1.1.1 | CP022479_1_1990 or CP022479_1_856 | -
4-hydroxy-5-phenyltetrahydro-1,3-oxazin-2-one:NAD+ oxidoreductase | NAD + 4-Hydroxy-5-phenyltetrahydro-1,3-oxazin-2-one <-> H+ + NADH + 5-Phenyl-1,3-oxazinane-2,4-dione | cytosol | 1.1.1.1 | CP022479_1_1990 or CP022479_1_856 | -
3-Methyl-2-oxobutanoate decarboxylase | CO2 + 2-methylpropanal -> H+ + 3-Methyl-2-oxobutanoate | cytosol | 4.1.1.72 | - | -
aldehyde dehydrogenase (isobutyl alcohol, NAD) | H+ + NADH + 2-methylpropanal -> NAD + Isobutyl alcohol | cytosol | 1.1.1.1 | CP022479_1_1990 or CP022479_1_856 | -
trans-3-Chloro-2-propene-1-ol:NAD+ oxidoreductase | NAD + trans-3-Chloro-2-propene-1-ol <-> H+ + NADH + 3-Chloroallyl aldehyde | cytosol | 1.1.1.1 | CP022479_1_1990 or CP022479_1_856 | -
cis-3-Chloro-2-propene-1-ol:NAD+ oxidoreductase | NAD + cis-3-Chloro-2-propene-1-ol <-> H+ + NADH + cis-3-Chloroallyl aldehyde | cytosol | 1.1.1.1 | CP022479_1_1990 or CP022479_1_856 | -

Genes: CP022479_1_1214, CP022479_1_1990, CP022479_1_856, CP022479_1_2395